One subsystem of AGORA2 Acinetobacter haemolyticus CIP 64 3, a genome-scale metabolic model of Acinetobacter haemolyticus CIP 64 3, version 2.01: 12 reactions and 7 genes.

1. Cobinamide adenyltransferase, EC 2.5.1.17
   ATP + Cobinamide + proton <=> Adenosyl cobinamide + triphosphate(5-)  (cytosol)

2. Adenosyl cobinamide kinase, EC 2.7.1.156
   Adenosyl cobinamide + ATP => Adenosyl cobinamide phosphate + ADP + proton  (cytosol)
   Genes: F927_RS01435

3. Adenosyl cobinamide phosphate guanyltransferase, EC 2.7.1.156
   Adenosyl cobinamide phosphate + GTP + proton => Adenosine-GDP-cobinamide + Diphosphate  (cytosol)
   Genes: 1217659.3.1243_35.peg

4. Adenosylcobalamin 5-phosphate synthase, EC 3.1.3.73
   Adenosine-GDP-cobinamide + N1-(alpha-D-ribosyl)-5,6-dimethylbenzimidazole => Adenosylcobalamin + GMP + proton  (cytosol)
   Genes: 1217659.3.1239_37.peg

5. Adenosyl cobinamide kinase (GTP), EC 2.7.1.156
   Adenosyl cobinamide + GTP => Adenosyl cobinamide phosphate + GDP + proton  (cytosol)
   Genes: F927_RS01435

6. Oxygen Independent coproporphyrinogen-III oxidase, EC 1.3.99.22
   2 S-Adenosyl-L-methionine + Coproporphyrinogen III => 2 Carbon dioxide + 2 5-Deoxyadenosine + 2 L-methionine + Protoporphyrinogen IX  (cytosol)

7. cob(I)yrinic acid a,c-diamide adenosyltransferase, EC 2.5.1.17
   ATP + Cob(I)yrinate a,c diamide + proton => Adenosyl cobyrinate diamide + triphosphate(5-)  (cytosol)
   Genes: 1217659.3.2534_30.peg

8. alpha-ribazole 5-phosphate phosphatase, EC 3.1.3.-
   N1-(5-Phospho-alpha-D-ribosyl)-5,6-dimethylbenzimidazole + Water => hydrogenphosphate + N1-(alpha-D-ribosyl)-5,6-dimethylbenzimidazole  (cytosol)
   Genes: F927_RS01425

9. S adenosyl L methionine uroporphyrinogen III C methyltransferase
   S-Adenosyl-L-methionine + Uroporphyrinogen III <=> S-Adenosyl-L-homocysteine + proton + Precorrin 1  (cytosol)
   Genes: F927_RS06970

10. S adenosyl L methionine precorrin 1 C methyltransferase
   S-Adenosyl-L-methionine + Precorrin 1 <=> S-Adenosyl-L-homocysteine + dihydrosirohydrochlorin  (cytosol)
   Genes: F927_RS06970

11. sirohydrochlorin dehydrogenase (NAD), EC 1.3.1.76, 2.1.1.107
   dihydrosirohydrochlorin + Nicotinamide adenine dinucleotide => proton + Nicotinamide adenine dinucleotide - reduced + sirohydrochlorin  (cytosol)
   Genes: 1217659.3.2362_1_2.peg or 1217659.3.2362_1_2.peg

12. sirohydrochlorin ferrochelatase, EC 2.1.1.107, 1.3.1.76, 4.99.1.4
   Fe2+ + sirohydrochlorin => 3 proton + Siroheme  (cytosol)
   Genes: F927_RS06970

Genes: 1217659.3.1243_35.peg, F927_RS01435, 1217659.3.1239_37.peg, 1217659.3.2534_30.peg, F927_RS06970, F927_RS01425, 1217659.3.2362_1_2.peg

Subsystem: Vitamin B12 metabolism